SRR9220721.asm1 (Gibbons-Lab/2021_microbiome_course_data): Methionine Metabolism
Organism: an organism or community that the file does not name
32 reactions and 26 genes.
The model file names no subsystems; reactions are grouped by the subsystem or pathway that their identifiers have in BiGG, VMH, KEGG or MetaCyc, so a group may be only a fragment of its pathway.

- 1,2-Dihydroxy-5-(methylthio)pent-1-en-3-one + O2 → 4-Methylthio-2-oxobutanoate + Formate + H+ in the cytosol. Acireductone dioxygenase (EC 1.13.11.54), no gene assigned. Rhea 24504, 24505; KEGG R07364; MetaNetX MNXR95227.
- 4-Methylthio-2-oxobutanoate + L-Glutamate ⇌ 2-Oxoglutarate + H+ + L-Methionine in the cytosol. Methionine transaminase (EC 2.6.1.5, 2.6.1.57), encoded by k141_187_20 or k141_195_146. Rhea 25796, 25797; KEGG R07396; MetaNetX MNXR95923.
- ATP + H2O + L-Methionine → S-Adenosyl-L-methionine + Phosphate + Diphosphate in the cytosol. Methionine adenosyltransferase (EC 2.5.1.6), encoded by k141_202_36. Rhea 21080, 21081; KEGG R00177; MetaNetX MNXR101407.
- S-Adenosyl-L-methionine + Cytosine ⇌ 5-Methylcytosine + S-Adenosyl-L-homocysteine + H+ in the cytosol. Cytosine 5 methyltransferase (EC 2.1.1.37), encoded by k141_149_43. MetaNetX MNXR97062.
- S-Adenosyl-L-homocysteine + H2O → Adenine + S-Ribosyl-L-homocysteine in the cytosol. S-adenosylhomocysteine nucleosidase (EC 3.2.2.9), encoded by k141_186_272 or k141_186_273. Rhea 17805, 17806; KEGG R00194; MetaNetX MNXR95625.
- S-Ribosyl-L-homocysteine → 4,5-dihydroxy-2,3-pentanedione + L-Homocysteine in the cytosol. S-ribosylhomocysteine cleavage enzyme (EC 4.4.1.21), encoded by k141_202_309. Rhea 17753, 17754; KEGG R01291; MetaNetX MNXR104026.
- ATP + 4,5-dihydroxy-2,3-pentanedione → ADP + (4S)-4-hydroxy-5-phosphonooxypentane-2,3-dione + H+ in the cytosol. Autoinducer-2 kinase, encoded by k141_99_36.
- (4S)-4-hydroxy-5-phosphonooxypentane-2,3-dione → 3-hydroxy-5-phosphonooxypentane-2,4-dione in the cytosol. Phospho-AI-2 isomerase, encoded by k141_99_29.
- CoA + 3-hydroxy-5-phosphonooxypentane-2,4-dione → Acetyl-CoA + Dihydroxyacetone phosphate in the cytosol. 3-hydroxy-2,4-pentadione 5-phosphate thiolase, encoded by k141_99_30.
- Acetyl-CoA + L-Homoserine → O Acetyl L homoserine + CoA in the cytosol. Homoserine O trans acetylase (EC 2.3.1.31), encoded by k141_122_3 or k141_195_192. Rhea 13701, 13702; KEGG R01776; MetaNetX MNXR100736.
- O Acetyl L homoserine + Methanethiol → Acetate + H+ + L-Methionine in the cytosol. O acetylhomoserine  thiol  lyase (EC 2.5.1.49), encoded by k141_160_85. Rhea 10048, 10049; KEGG R00651; MetaNetX MNXR95634.
- O Acetyl L homoserine + L-Cysteine ⇌ Acetate + L-Cystathionine + H+ in the cytosol. Metb1 (rev) (EC 2.5.1.48), encoded by k141_128_108. Rhea 30931, 30932; KEGG R03217; MetaNetX MNXR95637.
- L-Cystathionine + H2O → 2-Oxobutanoate + L-Cysteine + Ammonium in the cytosol. Cystathionine g lyase (EC 4.4.1.1), encoded by k141_122_3 or k141_128_108. Rhea 14005, 14006; KEGG R01001; MetaNetX MNXR97012.
- L-Cysteine + O-Succinyl-L-homoserine → L-Cystathionine + H+ + Succinate in the cytosol. O-succinylhomoserine lyase (L-cysteine) (EC 2.5.1.48), encoded by k141_128_108. Rhea 20397, 20398; KEGG R03260; MetaNetX MNXR104380.
- L-Cystathionine + H2O → L-Homocysteine + Ammonium + Pyruvate in the cytosol. Cystathionine b-lyase (EC 4.4.1.8), encoded by k141_122_3 or k141_128_108 or k141_149_377. Rhea 13965, 13966; KEGG R01286; MetaNetX MNXR96469.
- S-Adenosyl-L-homocysteine + H2O ⇌ Adenosine + L-Homocysteine in the cytosol. Adenosylhomocysteinase (EC 3.3.1.1), encoded by k141_186_272. Rhea 21708, 21709; KEGG R00192; MetaNetX MNXR95492.
- L-Homocysteine + L-Serine → L-Cystathionine + H2O in the cytosol. Cystathionine beta synthase (EC 4.2.1.22), encoded by k141_160_85. Rhea 10112, 10113; KEGG R01290; MetaNetX MNXR97019.
- S-Adenosyl-L-methionine + L-Homocysteine → S-Adenosyl-L-homocysteine + H+ + L-Methionine in the cytosol. Homocysteine S-methyltransferase (EC 2.1.1.10), encoded by k141_186_197 or k141_195_186. Rhea 21820, 21821; KEGG R00650; MetaNetX MNXR100577.
- H2O + L-Methionine → 2-Oxobutanoate + Methanethiol + Ammonium in the cytosol. Methionine g lyase (EC 4.4.1.11), encoded by k141_128_108. Rhea 23800, 23801; KEGG R00654; MetaNetX MNXR101474.
- L-Homocysteine + 5 Methyltetrahydropteroyltri L glutamate C25H36N8O12 ⇌ Tetrahydropteroyltri L glutamate C24H34N8O12 + L-Methionine in the cytosol. MS_1, encoded by k141_2_103.
- L-Homocysteine + S-Methyl-L-methionine → H+ + 2 L-Methionine in the cytosol. Homocysteine Methyltransferase (EC 2.1.1.10), no gene assigned. Rhea 26337, 26338; KEGG R11063; MetaNetX MNXR100578.
- 5-Methyltetrahydrofolate + L-Homocysteine → H+ + L-Methionine + 5,6,7,8-Tetrahydrofolate in the cytosol. Methionine synthase (EC 2.1.1.13), encoded by k141_195_186 or k141_80_60 or (k141_195_186 and k141_80_60). Rhea 11172, 11173; KEGG R00946; MetaNetX MNXR101481.
- L-Homocysteine + 5 Methyltetrahydropteroyltri L glutamate C25H36N8O12 → Tetrahydropteroyltri L glutamate C24H34N8O12 + L-Methionine in the cytosol. 5 methyltetrahydropteroyltriglutamate homocysteine S methyltransferase (EC 2.1.1.14), encoded by k141_80_60. Rhea 21196, 21197; KEGG R04405; MetaNetX MNXR101555.
- Hydrogen sulfide + O-Succinyl-L-homoserine ⇌ L-Homocysteine + Succinate + H+ in the cytosol. O succinylhomoserine lyase  H2S (EC 2.5.1.-, 2.5.1.48), encoded by k141_122_3 or k141_128_108. Rhea 27826, 27827; KEGG R01288; MetaNetX MNXR104382.
- Hydrogen sulfide + O-Succinyl-L-homoserine ⇌ H+ + L-Homocysteine + Succinate in the cytosol. O-succinylhomoserine lyase (H2S) (EC 2.5.1.-, 2.5.1.48), encoded by k141_122_3 or k141_128_108. Rhea 27826, 27827; KEGG R01288; MetaNetX MNXR104382.
- O Acetyl L homoserine + Hydrogen sulfide → Acetate + H+ + L-Homocysteine in the cytosol. O acetylhomoserine  thiol  lyase (EC 2.5.1.49), encoded by k141_122_3 or k141_128_108. Rhea 27822, 27823; KEGG R01287; MetaNetX MNXR95631.
- 4,5-dihydroxy-2,3-pentanedione → (2R,4S)-2-methyl-2,4-dihydroxydihydrofuran-3-one in the cytosol. 4,5-dihydroxy-2,3-pentanedione cyclization (spontaneous), spontaneous (no gene). Rhea 35155, 35156; MetaNetX MNXR97442.
- H2O + (2R,4S)-2-methyl-2,4-dihydroxydihydrofuran-3-one → (2R,4S)-2-methyl-2,3,3,4-tetrahydroxytetrahydrofuran in the cytosol. (2R,4S)-2-methyl-2,3,3,4-tetrahydroxytetrahydrofuran synthesis (spontaneous), spontaneous (no gene). Rhea 35159, 35160; MetaNetX MNXR101756.
- L-Homoserine + Succinyl-CoA → CoA + O-Succinyl-L-homoserine in the cytosol. Homoserine O-succinyltransferase (EC 2.3.1.46), encoded by k141_195_192. Rhea 22008, 22009; KEGG R01777; MetaNetX MNXR100741.
- H2O + O-Succinyl-L-homoserine → 2-Oxobutanoate + H+ + Ammonium + Succinate in the cytosol. O succinylhomoserine lyase  elimination   reversible (EC 2.5.1.48, 4.2.99.9), encoded by k141_128_108. KEGG R00999; MetaNetX MNXR104384.
- L-Methionine Sulfoxide + Reduced thioredoxin → H2O + L-Methionine + Oxidized thioredoxin in the cytosol. L-methionine-S-oxide reductase (EC 1.8.4.13, 1.8.4.14), encoded by k141_111_50 or (k141_111_50 and k141_164_14) or (k141_111_50 and k141_29_6) or (k141_111_50 and k141_80_15) or (k141_149_168 and k141_164_14) or (k141_149_168 and k141_29_6) or (k141_149_168 and k141_80_15) or (k141_29_6 and k141_42_6) or (k141_42_6 and k141_80_15). KEGG R02025; MetaNetX MNXR101484.
- L-methionine-R-sulfoxide + Reduced thioredoxin → H2O + L-Methionine + Oxidized thioredoxin in the cytosol. L-methionine-R-sulfoxide reductase (EC 1.8.4.14), encoded by k141_111_50 or k141_149_222 or k141_29_6 or k141_80_15 or (k141_111_50 and k141_164_14) or (k141_111_50 and k141_29_6) or (k141_111_50 and k141_80_15) or (k141_149_168 and k141_164_14) or (k141_149_168 and k141_29_6) or (k141_149_168 and k141_80_15) or (k141_149_222 and k141_29_6) or (k141_149_222 and k141_80_15). KEGG R07608; MetaNetX MNXR138594.